One subsystem of Lactobacillus plantarum strain FlyG7.1.6 (Tjmoutinho/Lactobacillus), a genome-scale metabolic model of Lactiplantibacillus plantarum: 6 reactions and 1 gene.
The model file names no subsystems; reactions are grouped by the subsystem or pathway that their identifiers have in BiGG, VMH, KEGG or MetaCyc, so a group may be only a fragment of its pathway.

1. hydroxycinnamoyl-CoA:anthocyanidin 3,5-diglucoside 5-O-glucoside-6'''-O-hydroxycinnamoyltransferase, EC 2.3.1.153
   4-Coumaroyl-CoA + Pelargonin <-> CoA + Pelargonidin 3-O-beta-D-glucoside 5-O-(6-coumaroyl-beta-D-glucoside)  (cytosol)
   Genes: 1590_._618_._peg_._2113

2. hydroxycinnamoyl-CoA:anthocyanidin 3,5-diglucoside 5-O-glucoside-6'''-O-hydroxycinnamoyltransferase, EC 2.3.1.153
   Caffeoyl-CoA + Cyanin <-> CoA + Cyanidin 3-glucoside 5-caffeoylglucoside  (cytosol)
   Genes: 1590_._618_._peg_._2113

3. hydroxycinnamoyl-CoA:anthocyanidin 3,5-diglucoside 5-O-glucoside-6'''-O-hydroxycinnamoyltransferase, EC 2.3.1.153
   Caffeoyl-CoA + Delphin <-> CoA + Delphinidin 3-glucoside 5-caffoyl-glucoside  (cytosol)
   Genes: 1590_._618_._peg_._2113

4. hydroxycinnamoyl-CoA:anthocyanidin 3,5-diglucoside 5-O-glucoside-6'''-O-hydroxycinnamoyltransferase, EC 2.3.1.153
   4-Coumaroyl-CoA + Delphin <-> CoA + Delphinidin 3-O-beta-D-glucoside 5-O-(6-coumaroyl-beta-D-glucoside)  (cytosol)
   Genes: 1590_._618_._peg_._2113

5. hydroxycinnamoyl-CoA:anthocyanidin 3,5-diglucoside 5-O-glucoside-6'''-O-hydroxycinnamoyltransferase, EC 2.3.1.153
   Caffeoyl-CoA + Pelargonin <-> CoA + Pelargonidin 3-glucoside 5-caffeoylglucoside  (cytosol)
   Genes: 1590_._618_._peg_._2113

6. hydroxycinnamoyl-CoA:anthocyanidin 3,5-diglucoside 5-O-glucoside-6'''-O-hydroxycinnamoyltransferase, EC 2.3.1.153
   4-Coumaroyl-CoA + Cyanin <-> CoA + Cyanidin 3-O-beta-D-glucoside 5-O-(6-coumaroyl-beta-D-glucoside)  (cytosol)
   Genes: 1590_._618_._peg_._2113

Subsystem: Anthocyanin biosynthesis